One subsystem of Path2Models BMID000000141959, a genome-scale metabolic model of Hyphomonas neptunium (strain ATCC 15444): 3 reactions and 3 genes.
The model assigns no subsystems; reactions are grouped by the KEGG pathway of their KEGG reaction, so a group may be only a fragment of its pathway. Arrows are two-way because the pipeline did not curate directions.

- H(+) + NADH(2-) + retinal <-> all-trans-retinol + NAD(+) in the intracellular. retinol:NAD+ oxidoreductase (EC 1.1.1.1, 1.1.1.105), encoded by HNE_0560.
- H(+) + retinal + NADPH <-> all-trans-retinol + NADP(+) in the intracellular. retinol: NADP+ oxidoreductase (EC 1.1.1.-, 1.1.1.105, 1.1.1.300), encoded by HNE_0560.
- H2O + all-trans-retinyl palmitate <-> H(+) + palmitate + all-trans-retinol in the intracellular. retinyl-palmitate palmitohydrolase (EC 3.1.1.-, 3.1.1.1, 3.1.1.13, 3.1.1.21, 3.1.1.3, 3.1.1.64), encoded by MetaCyc_GI69_954_MONOMER or MetaCyc_GI69_1211_MONOMER.

Subsystem: Retinol metabolism